Path2Models BMID000000140970: Thiamine metabolism
Organism: Methanosaeta concilii (strain ATCC 5969 / DSM 3671 / JCM 10134 / NBRC 103675 / OCM 69 / GP-6)
9 reactions and 12 genes.
The model assigns no subsystems; reactions are grouped by the KEGG pathway of their KEGG reaction, so a group may be only a fragment of its pathway. Arrows are two-way because the pipeline did not curate directions.

1. L-cysteine:[ThiI] sulfurtransferase, EC 2.8.1.7
   L-cysteine zwitterion + [Enzyme]-cysteine ⇌ L-alanine zwitterion + [Enzyme]-S-sulfanylcysteine  (intracellular)
   Genes: nifS

2. R07461
   [Enzyme]-S-sulfanylcysteine + C15813 ⇌ C15814  (intracellular)
   Genes: thiI

3. ATP:4-methyl-5-(2-hydroxyethyl)-thiazole 2-phosphotransferase, EC 2.7.1.50
   H(+) + ADP + 4-methyl-5-(2-phosphonatooxyethyl)thiazole(2-) ⇌ ATP + 5-(2-hydroxyethyl)-4-methylthiazole  (intracellular)
   Genes: thiM or MetaCyc_GHHN_2766_MONOMER

4. ATP:4-amino-2-methyl-5-phosphomethylpyrimidine phosphotransferase, EC 2.7.4.7
   2-Methyl-4-amino-5-hydroxymethylpyrimidine diphosphate + ADP ⇌ ATP + 4-amino-2-methyl-5-phosphonatomethylpyrimidine(2-)  (intracellular)
   Genes: thiD or MetaCyc_GHHN_692_MONOMER

5. ATP:4-amino-5-hydroxymethyl-2-methylpyrimidine 5-phosphotransferase, EC 2.7.1.49
   H(+) + ADP + 4-amino-2-methyl-5-phosphonatomethylpyrimidine(2-) ⇌ ATP + 4-amino-5-hydroxymethyl-2-methylpyrimidine  (intracellular)
   Genes: thiD or MetaCyc_GHHN_692_MONOMER

6. R03472
   4-amino-5-hydroxymethyl-2-methylpyrimidine ⇌ 5-amino-1-(5-phosphonato-D-ribosyl)imidazol-3-ium  (intracellular)
   Genes: thiC or thiC

7. 2-methyl-4-amino-5-hydroxymethylpyrimidine-diphosphate:4-methyl-5-(2-phosphoethyl)-thiazole 2-methyl-4-aminopyridine-5-methenyltransferase, EC 2.5.1.3
   H(+) + 2-Methyl-4-amino-5-hydroxymethylpyrimidine diphosphate + 4-methyl-5-(2-phosphonatooxyethyl)thiazole(2-) ⇌ diphosphate(3-) + thiamine(1+) monophosphate(2-)  (intracellular)
   Genes: thiE or MetaCyc_GHHN_2765_MONOMER

8. Thiamin diphosphate phosphohydrolase, EC 3.6.1.15
   H2O + Thiamine diphosphate ⇌ H(+) + thiamine(1+) monophosphate(2-) + phosphate  (intracellular)
   Genes: MCON_RS05840 or thiL

9. ATP:thiamin-phosphate phosphotransferase, EC 2.7.4.16
   ATP + thiamine(1+) monophosphate(2-) ⇌ ADP + Thiamine diphosphate  (intracellular)
   Genes: thiL or MCON_RS05840 or MetaCyc_GHHN_2622_MONOMER